Burkholderia_xenovorans_LB400_SEED_model (yw595/SEED): Proline, 4-hydroxyproline uptake and utilization
Organism: Paraburkholderia xenovorans LB400
8 reactions and 8 genes.

1. L-Glutamate 5-semialdehyde:NAD+ oxidoreductase, EC 1.5.1.12
   H2O + NAD + L-Glutamate5-semialdehyde ⇌ NADH + L-Glutamate + 2 H+  (cytosol)
   Genes: peg.8066

2. Proline dehydrogenase, EC 1.5.99.8
   FAD + L-Proline ⇌ FADH2 + 1-Pyrroline-5-carboxylate  (cytosol)
   Genes: peg.8066

3. D-Proline:oxygen oxidoreductase (deaminating), EC 1.4.3.3
   O2 + D-Proline → H2O2 + 1-Pyrroline-2-carboxylate  (cytosol)
   Genes: peg.8564

4. L-Proline,2-oxoglutarate:oxygen oxidoreductase (4-hydroxylating), EC 1.14.11.2
   O2 + 2-Oxoglutarate + L-Proline → CO2 + Succinate + trans-4-Hydroxy-L-proline  (cytosol)
   Genes: (peg.1303) or (peg.6824)

5. trans-4-Hydroxy-L-proline 2-epimerase, EC 5.1.1.8
   trans-4-Hydroxy-L-proline ⇌ cis-4-Hydroxy-D-proline  (cytosol)
   Genes: (peg.1517) or (peg.8563)

6. cis-4-Hydroxy-D-proline:oxygen oxidoreductase (deaminating), EC 1.4.3.3
   O2 + cis-4-Hydroxy-D-proline → H2O2 + 1-Pyrroline-4-hydroxy-2-carboxylate  (cytosol)
   Genes: peg.8564

7. 1-Pyrroline-4-hydroxy-2-carboxylate aminohydrolase (decyclizing), EC 3.5.4.22
   H2O + H+ + 1-Pyrroline-4-hydroxy-2-carboxylate ⇌ NH3 + 2,5-Dioxopentanoate  (cytosol)
   Genes: (peg.1515) or (peg.8562)

8. trans-4-Hydroxy-L-proline:NAD+ oxidoreductase, EC 1.5.1.12
   FAD + trans-4-Hydroxy-L-proline ⇌ FADH2 + 3-Hydroxy-L-1-pyrroline-5-carboxylate  (cytosol)
   Genes: peg.8066

Genes: peg.8564, peg.8066, peg.1517, peg.8563, peg.1515, peg.8562, peg.1303, peg.6824